matlab_r5 (LabFisUFV/lista-GEM): Lysine biosynthesis
Organism: Yarrowia lipolytica CLIB122
16 reactions and 13 genes.

1. aspartate kinase (r_0215), EC 2.7.2.4
   ATP + L-aspartate -> 4-phospho-L-aspartate + ADP  (cytoplasm)
   Genes: YALI0D11704g
   Note: Reaction included due to orthology and bidirectional BLAST with S. cerevisiae gene, added by getModelFromHomology

2. aspartate-semialdehyde dehydrogenase (r_0219), EC 1.2.1.11
   4-phospho-L-aspartate + H+ + NADPH -> L-aspartate 4-semialdehyde + NADP(+) + phosphate  (cytoplasm)
   Genes: YALI0D13596g
   Note: Reaction included due to orthology and bidirectional BLAST with S. cerevisiae gene, added by getModelFromHomology

3. homoserine dehydrogenase (NADH) (r_0546), EC 1.1.1.3
   H+ + L-aspartate 4-semialdehyde + NADH -> L-homoserine + NAD  (cytoplasm)
   Genes: YALI0D01089g
   Note: Reaction included due to orthology and bidirectional BLAST with S. cerevisiae gene, added by getModelFromHomology

4. homoserine dehydrogenase (NADP) (r_0547), EC 1.1.1.3
   H+ + L-aspartate 4-semialdehyde + NADPH -> L-homoserine + NADP(+)  (cytoplasm)
   Genes: YALI0D01089g
   Note: Reaction included due to orthology and bidirectional BLAST with S. cerevisiae gene, added by getModelFromHomology

5. homocitrate synthase (r_0543), EC 2.3.3.14
   2-oxoglutarate + acetyl-CoA + H2O -> CoA + H+ + homocitrate  (nucleus)
   Genes: YALI0F31075g
   Note: Reaction included due to orthology and bidirectional BLAST with S. cerevisiae gene, added by getModelFromHomology

6. homocitrate synthase (r_1838), EC 2.3.3.14
   2-oxoglutarate + acetyl-CoA + H2O -> CoA + H+ + homocitrate  (mitochondrion)
   Genes: YALI0F31075g
   Note: Reaction included due to orthology and bidirectional BLAST with S. cerevisiae gene, added by getModelFromHomology

7. 2-methylcitrate dehydratase (r_0027), EC 4.2.1.36
   homocitrate <-> but-1-ene-1,2,4-tricarboxylic acid + H2O  (mitochondrion)
   Genes: YALI0E02728g
   Note: Reaction included due to orthology and bidirectional BLAST with S. cerevisiae gene, added by getModelFromHomology

8. homoacontinate hydratase (r_0542), EC 4.2.1.36
   but-1-ene-1,2,4-tricarboxylic acid + H2O <-> homoisocitrate  (mitochondrion)
   Genes: YALI0E02728g
   Note: Reaction included due to orthology and bidirectional BLAST with S. cerevisiae gene, added by getModelFromHomology

9. homoisocitrate dehydrogenase (r_0545), EC 1.1.1.87
   homoisocitrate + NAD -> 2-oxoadipic acid + CO2 + H+ + NADH  (mitochondrion)
   Genes: YALI0D10593g
   Note: Reaction included due to orthology and bidirectional BLAST with S. cerevisiae gene, added by getModelFromHomology

10. 2-aminoadipate transaminase (r_0018), EC 2.6.1.39, 2.6.1.57, 2.6.1.7
   2-oxoadipic acid + L-glutamate <-> 2-oxoglutarate + L-2-aminoadipate  (cytoplasm)
   Genes: YALI0E08360g or YALI0E20977g or YALI0E28787g
   Note: Reaction included due to orthology and bidirectional BLAST with S. cerevisiae gene, added by getModelFromHomology

11. phenylalanine transaminase (r_0851), EC 2.6.1.39, 2.6.1.57
   2-oxoglutarate + L-phenylalanine <-> keto-phenylpyruvate + L-glutamate  (cytoplasm)
   Genes: YALI0E20977g
   Note: Reaction included due to orthology and bidirectional BLAST with S. cerevisiae gene, added by getModelFromHomology

12. saccharopine dehydrogenase (NADP, L-glutamate forming) (r_0989), EC 1.5.1.10
   H+ + L-allysine + L-glutamate + NADPH -> H2O + L-saccharopine + NADP(+)  (cytoplasm)
   Genes: YALI0D22891g
   Note: Reaction included due to orthology and bidirectional BLAST with S. cerevisiae gene, added by getModelFromHomology

13. saccharopine dehydrogenase (NAD, L-lysine forming) (r_0988), EC 1.5.1.7
   H2O + L-saccharopine + NAD -> 2-oxoglutarate + H+ + L-lysine + NADH  (cytoplasm)
   Genes: YALI0B15444g
   Note: Reaction included due to orthology and bidirectional BLAST with S. cerevisiae gene, added by getModelFromHomology

14. tryptophan transaminase (r_1056), EC 2.6.1.39, 2.6.1.57
   2-oxoglutarate + L-tryptophan -> indole-3-pyruvate + L-glutamate  (cytoplasm)
   Genes: YALI0E20977g
   Note: Reaction included due to orthology and bidirectional BLAST with S. cerevisiae gene, added by getModelFromHomology

15. tyrosine transaminase (r_1063), EC 2.6.1.39, 2.6.1.57
   3-(4-hydroxyphenyl)pyruvate + L-glutamate <-> 2-oxoglutarate + L-tyrosine  (cytoplasm)
   Genes: YALI0E20977g
   Note: Reaction included due to orthology and bidirectional BLAST with S. cerevisiae gene, added by getModelFromHomology

16. L-aminoadipate-semialdehyde dehydrogenase (NADPH) (r_0678), EC 1.2.1.31, 1.2.1.95, 2.7.8.7
   ATP + H+ + L-2-aminoadipate + NADPH -> AMP + diphosphate + L-allysine + NADP(+)  (cytoplasm)
   Genes: YALI0E06457g and YALI0E09306g
   Note: Reaction included due to orthology with S. cerevisiae gene, added by getModelFromHomology

Genes: YALI0E08360g, YALI0E20977g, YALI0E28787g, YALI0E02728g, YALI0D11704g, YALI0D13596g, YALI0F31075g, YALI0D10593g, YALI0D01089g, YALI0E06457g, YALI0E09306g, YALI0B15444g, YALI0D22891g